iML1515_04132017 (SBRG/iML1515_GP): Reactions with no subsystem
Organism: Escherichia coli str. K-12 substr. MG1655
6 reactions.

1. E. coli biomass objective function (iJO1366) - WT - with 53.95 GAM estimate
   0.000223 Pyridoxal 5'-phosphate [cytosol] + 2.4e-05 Co2+ [cytosol] + 0.007428 Fe3+ [cytosol] + 7e-06 molybdopterin cytosine dinucleotide [cytosol] + 0.000223 Heme O [cytosol] + 0.000223 Riboflavin [cytosol] + 0.006744 Spermidine [cytosol] + 0.024805 dATP [cytosol] + 0.209684 L-Serine [cytosol] + 0.246506 L-Threonine [cytosol] + 0.000605 two disacharide linked murein units, tripeptide crosslinked tetrapeptide (A2pm->D-ala) (middle of chain) [periplasm] + 0.000223 Enterochelin [cytosol] + 0.499149 L-Alanine [cytosol] + 0.000223 2-Demethylmenaquinol 8 [cytosol] + 0.149336 L-Methionine [cytosol] + 0.004952 Chloride [cytosol] + 0.255712 L-Glutamine [cytosol] + 0.000674 Cu2+ [cytosol] + 0.000112 Nicotinamide adenine dinucleotide phosphate [cytosol] + 0.092056 L-Histidine [cytosol] + 0.000673 three disacharide linked murein units (tetrapeptide crosslinked tetrapeptide (A2pm->D-ala) & tetrapeptide corsslinked tetrapeptide (A2pm->D-ala)) (middle of chain) [periplasm] + 0.000223 Flavin adenine dinucleotide oxidized [cytosol] + 0.008244 Phosphatidylglycerol (dihexadec-9-enoyl, n-C16:1) [periplasm] + 0.03435 phosphatidylethanolamine (dihexadec-9enoyl, n-C16:1) [periplasm] + 0.282306 L-Isoleucine [cytosol] + 0.000307 nickel [cytosol] + 0.129799 CTP [cytosol] + 0.000223 Reduced glutathione [cytosol] + 0.008253 magnesium [cytosol] + 0.000223 Menaquinol 8 [cytosol] + 0.411184 L-Valine [cytosol] + 54.12 ATP [cytosol] + 0.000658 Mn2+ [cytosol] + 2.5e-05 [2Fe-2S] iron-sulfur cluster [cytosol] + 0.004126 Sulfate [cytosol] + 0.000168 Coenzyme A [cytosol] + 0.000223 5,6,7,8-Tetrahydrofolate [cytosol] + 0.000279 Acetyl-CoA [cytosol] + 4.5e-05 Nicotinamide adenine dinucleotide - reduced [cytosol] + 0.005448 two disacharide linked murein units, tetrapeptide corsslinked tetrapeptide (A2pm->D-ala) (middle of chain) [periplasm] + 0.000223 5-Methyltetrahydrofolate [cytosol] + 0.000223 S-Adenosyl-L-methionine [cytosol] + 0.012379 Ammonium [cytosol] + 3e-06 lipoate (protein bound) [cytosol] + 2e-06 Biotin [cytosol] + 0.000223 5,10-Methylenetetrahydrofolate [cytosol] + 0.000223 Ubiquinol-8 [cytosol] + 0.209121 GTP [cytosol] + 0.008151 core oligosaccharide lipid A [extracellular space] + 0.03327 Putrescine [cytosol] + 0.00118 cardiolipin (tetraoctadec-11-enoyl, n-C18:1) [periplasm] + 0.088988 L-Cysteine [cytosol] + 0.140101 UTP [cytosol] + 7e-06 Molybdate [cytosol] + 0.010599 Phosphatidylglycerol (dihexadecanoyl, n-C16:0) [periplasm] + 0.255712 L-Glutamate [cytosol] + 0.044164 phosphatidylethanolamine (dihexadecanoyl, n-C16:0) [periplasm] + 0.000248 [4Fe-4S] iron-sulfur cluster [cytosol] + 0.214798 L-Proline [cytosol] + 0.00229 cardiolipin (tetrahexadec-9-enoyl, n-C16:1) [periplasm] + 0.001787 Nicotinamide adenine dinucleotide [cytosol] + 0.595297 Glycine [cytosol] + 0.004952 Calcium [cytosol] + 7e-06 molybdopterin guanine dinucleotide [cytosol] + 0.180021 L-Phenylalanine [cytosol] + 0.133993 L-Tyrosine [cytosol] + 0.005381 two linked disacharide tetrapeptide murein units (uncrosslinked, middle of chain) [periplasm] + 0.001345 two linked disacharide tripeptide murein units (uncrosslinked, middle of chain) [periplasm] + 0.000335 Nicotinamide adenine dinucleotide phosphate - reduced [cytosol] + 0.234232 L-Asparagine [cytosol] + 0.18569 potassium [cytosol] + 48.7529 H2O [cytosol] + 0.006388 Fe2+ [cytosol] + 0.017704 phosphatidylethanolamine (dioctadec-11-enoyl, n-C18:1) [periplasm] + 5.5e-05 Undecaprenyl diphosphate [cytosol] + 0.000223 Thiamine diphosphate [cytosol] + 0.000223 chorismate [cytosol] + 0.28742 L-Arginine [cytosol] + 0.025612 dCTP [cytosol] + 0.055234 L-Tryptophan [cytosol] + 3.1e-05 Malonyl-CoA [cytosol] + 0.002944 cardiolipin (tetrahexadecanoyl, n-C16:0) [periplasm] + 0.025612 dGTP [cytosol] + 0.000116 bis-molybdopterin guanine dinucleotide [cytosol] + 0.437778 L-Leucine [cytosol] + 0.333448 L-Lysine [cytosol] + 0.000223 Adenosylcobalamin [cytosol] + 0.004249 Phosphatidylglycerol (dioctadec-11-enoyl, n-C18:1) [periplasm] + 0.154187 Glycogen [cytosol] + 0.024805 dTTP [cytosol] + 0.234232 L-Aspartate [cytosol] + 9.8e-05 Succinyl-CoA [cytosol] + 0.000223 Protoheme [cytosol] + 0.000324 Zinc [cytosol] + 0.000223 Siroheme [cytosol] + 0.000223 10-Formyltetrahydrofolate [cytosol] → 0.749831 Diphosphate [cytosol] + 53.9459 Phosphate [cytosol] + 53.95 H+ [cytosol] + 53.95 ADP [cytosol]

2. E. coli biomass objective function (iJO1366) - core - with 53.95 GAM estimate
   0.09158 L-Cysteine [cytosol] + 48.6015 H2O [cytosol] + 0.000223 Pyridoxal 5'-phosphate [cytosol] + 2.5e-05 Co2+ [cytosol] + 0.006715 Fe2+ [cytosol] + 0.26316 L-Glutamate [cytosol] + 0.137896 L-Tyrosine [cytosol] + 0.000323 nickel [cytosol] + 0.144104 UTP [cytosol] + 0.063814 phosphatidylethanolamine (dihexadecanoyl, n-C16:0) [periplasm] + 5.5e-05 Undecaprenyl diphosphate [cytosol] + 0.007808 Fe3+ [cytosol] + 0.290529 L-Isoleucine [cytosol] + 0.00026 [4Fe-4S] iron-sulfur cluster [cytosol] + 0.000223 Thiamine diphosphate [cytosol] + 0.027017 dCTP [cytosol] + 0.008675 magnesium [cytosol] + 0.056843 L-Tryptophan [cytosol] + 0.000223 Riboflavin [cytosol] + 0.450531 L-Leucine [cytosol] + 7e-06 Molybdate [cytosol] + 54.1248 ATP [cytosol] + 0.013894 two disacharide linked murein units, pentapeptide crosslinked tetrapeptide (A2pm->D-ala) (middle of chain) [periplasm] + 0.026166 dATP [cytosol] + 0.000691 Mn2+ [cytosol] + 0.221055 L-Proline [cytosol] + 2.6e-05 [2Fe-2S] iron-sulfur cluster [cytosol] + 0.004338 Sulfate [cytosol] + 0.215792 L-Serine [cytosol] + 0.027017 dGTP [cytosol] + 0.000576 Coenzyme A [cytosol] + 0.000223 5,6,7,8-Tetrahydrofolate [cytosol] + 0.001831 Nicotinamide adenine dinucleotide [cytosol] + 0.133508 CTP [cytosol] + 0.253687 L-Threonine [cytosol] + 0.423162 L-Valine [cytosol] + 0.612638 Glycine [cytosol] + 0.000122 bis-molybdopterin guanine dinucleotide [cytosol] + 0.241055 L-Asparagine [cytosol] + 0.343161 L-Lysine [cytosol] + 0.005205 Calcium [cytosol] + 0.185265 L-Phenylalanine [cytosol] + 0.513689 L-Alanine [cytosol] + 0.241055 L-Aspartate [cytosol] + 2e-06 Biotin [cytosol] + 0.153686 L-Methionine [cytosol] + 0.005205 Chloride [cytosol] + 0.000223 S-Adenosyl-L-methionine [cytosol] + 0.026166 dTTP [cytosol] + 0.013013 Ammonium [cytosol] + 0.26316 L-Glutamine [cytosol] + 0.000709 Cu2+ [cytosol] + 0.000447 Nicotinamide adenine dinucleotide phosphate [cytosol] + 0.000223 2-Octaprenyl-6-hydroxyphenol [cytosol] + 0.000223 5,10-Methylenetetrahydrofolate [cytosol] + 0.094738 L-Histidine [cytosol] + 0.000223 Protoheme [cytosol] + 0.000341 Zinc [cytosol] + 0.000223 Siroheme [cytosol] + 0.215096 GTP [cytosol] + 0.000223 Flavin adenine dinucleotide oxidized [cytosol] + 0.295792 L-Arginine [cytosol] + 0.195193 potassium [cytosol] + 0.075214 phosphatidylethanolamine (dihexadec-9enoyl, n-C16:1) [periplasm] + 0.000223 10-Formyltetrahydrofolate [cytosol] + 0.019456 KDO(2)-lipid IV(A) [extracellular space] → 53.95 ADP [cytosol] + 0.773903 Diphosphate [cytosol] + 53.9457 Phosphate [cytosol] + 53.95 H+ [cytosol]

3. E. coli biomass objective function (iJO1366) - WT - with 53.95 GAM estimate
   0.000223 Pyridoxal 5'-phosphate [cytosol] + 2.4e-05 Co2+ [cytosol] + 0.007428 Fe3+ [cytosol] + 7e-06 molybdopterin cytosine dinucleotide [cytosol] + 0.000223 Heme O [cytosol] + 0.000223 Riboflavin [cytosol] + 0.006744 Spermidine [cytosol] + 0.024805 dATP [cytosol] + 0.209684 L-Serine [cytosol] + 0.246506 L-Threonine [cytosol] + 0.000605 two disacharide linked murein units, tripeptide crosslinked tetrapeptide (A2pm->D-ala) (middle of chain) [periplasm] + 0.000223 Enterochelin [cytosol] + 0.499149 L-Alanine [cytosol] + 0.000223 2-Demethylmenaquinol 8 [cytosol] + 0.149336 L-Methionine [cytosol] + 0.004952 Chloride [cytosol] + 0.255712 L-Glutamine [cytosol] + 0.000674 Cu2+ [cytosol] + 0.000112 Nicotinamide adenine dinucleotide phosphate [cytosol] + 0.092056 L-Histidine [cytosol] + 0.000673 three disacharide linked murein units (tetrapeptide crosslinked tetrapeptide (A2pm->D-ala) & tetrapeptide corsslinked tetrapeptide (A2pm->D-ala)) (middle of chain) [periplasm] + 0.000223 Flavin adenine dinucleotide oxidized [cytosol] + 0.008244 Phosphatidylglycerol (dihexadec-9-enoyl, n-C16:1) [periplasm] + 0.03435 phosphatidylethanolamine (dihexadec-9enoyl, n-C16:1) [periplasm] + 0.282306 L-Isoleucine [cytosol] + 0.000307 nickel [cytosol] + 0.129799 CTP [cytosol] + 0.000223 Reduced glutathione [cytosol] + 0.008253 magnesium [cytosol] + 0.000223 Menaquinol 8 [cytosol] + 0.411184 L-Valine [cytosol] + 54.12 ATP [cytosol] + 0.000658 Mn2+ [cytosol] + 2.5e-05 [2Fe-2S] iron-sulfur cluster [cytosol] + 0.004126 Sulfate [cytosol] + 0.000168 Coenzyme A [cytosol] + 0.000223 5,6,7,8-Tetrahydrofolate [cytosol] + 0.000279 Acetyl-CoA [cytosol] + 4.5e-05 Nicotinamide adenine dinucleotide - reduced [cytosol] + 0.005448 two disacharide linked murein units, tetrapeptide corsslinked tetrapeptide (A2pm->D-ala) (middle of chain) [periplasm] + 0.000223 5-Methyltetrahydrofolate [cytosol] + 0.000223 S-Adenosyl-L-methionine [cytosol] + 0.012379 Ammonium [cytosol] + 3e-06 lipoate (protein bound) [cytosol] + 2e-06 Biotin [cytosol] + 0.000223 5,10-Methylenetetrahydrofolate [cytosol] + 0.000223 Ubiquinol-8 [cytosol] + 0.209121 GTP [cytosol] + 0.008151 core oligosaccharide lipid A [extracellular space] + 0.03327 Putrescine [cytosol] + 0.00118 cardiolipin (tetraoctadec-11-enoyl, n-C18:1) [periplasm] + 0.088988 L-Cysteine [cytosol] + 0.140101 UTP [cytosol] + 7e-06 Molybdate [cytosol] + 0.010599 Phosphatidylglycerol (dihexadecanoyl, n-C16:0) [periplasm] + 0.255712 L-Glutamate [cytosol] + 0.044164 phosphatidylethanolamine (dihexadecanoyl, n-C16:0) [periplasm] + 0.000248 [4Fe-4S] iron-sulfur cluster [cytosol] + 0.214798 L-Proline [cytosol] + 0.00229 cardiolipin (tetrahexadec-9-enoyl, n-C16:1) [periplasm] + 0.001787 Nicotinamide adenine dinucleotide [cytosol] + 0.595297 Glycine [cytosol] + 0.004952 Calcium [cytosol] + 7e-06 molybdopterin guanine dinucleotide [cytosol] + 0.180021 L-Phenylalanine [cytosol] + 0.133993 L-Tyrosine [cytosol] + 0.005381 two linked disacharide tetrapeptide murein units (uncrosslinked, middle of chain) [periplasm] + 0.001345 two linked disacharide tripeptide murein units (uncrosslinked, middle of chain) [periplasm] + 0.000335 Nicotinamide adenine dinucleotide phosphate - reduced [cytosol] + 0.234232 L-Asparagine [cytosol] + 0.18569 potassium [cytosol] + 48.7529 H2O [cytosol] + 0.006388 Fe2+ [cytosol] + 0.017704 phosphatidylethanolamine (dioctadec-11-enoyl, n-C18:1) [periplasm] + 5.5e-05 Undecaprenyl diphosphate [cytosol] + 0.000223 Thiamine diphosphate [cytosol] + 0.000223 chorismate [cytosol] + 0.28742 L-Arginine [cytosol] + 0.025612 dCTP [cytosol] + 0.055234 L-Tryptophan [cytosol] + 3.1e-05 Malonyl-CoA [cytosol] + 0.002944 cardiolipin (tetrahexadecanoyl, n-C16:0) [periplasm] + 0.025612 dGTP [cytosol] + 0.437778 L-Leucine [cytosol] + 0.333448 L-Lysine [cytosol] + 0.000223 Adenosylcobalamin [cytosol] + 0.004249 Phosphatidylglycerol (dioctadec-11-enoyl, n-C18:1) [periplasm] + 0.154187 Glycogen [cytosol] + 0.024805 dTTP [cytosol] + 0.234232 L-Aspartate [cytosol] + 9.8e-05 Succinyl-CoA [cytosol] + 0.000223 Protoheme [cytosol] + 0.000324 Zinc [cytosol] + 0.000223 Siroheme [cytosol] + 0.000223 10-Formyltetrahydrofolate [cytosol] → 0.749831 Diphosphate [cytosol] + 53.9459 Phosphate [cytosol] + 53.95 H+ [cytosol] + 53.95 ADP [cytosol]

4. E. coli biomass objective function (iJO1366) - core - with 53.95 GAM estimate
   0.09158 L-Cysteine [cytosol] + 48.6015 H2O [cytosol] + 0.000223 Pyridoxal 5'-phosphate [cytosol] + 2.5e-05 Co2+ [cytosol] + 0.075214 phosphatidylethanolamine (dihexadec-9enoyl, n-C16:1) [periplasm] + 0.006715 Fe2+ [cytosol] + 0.26316 L-Glutamate [cytosol] + 0.137896 L-Tyrosine [cytosol] + 0.000323 nickel [cytosol] + 0.144104 UTP [cytosol] + 0.063814 phosphatidylethanolamine (dihexadecanoyl, n-C16:0) [periplasm] + 5.5e-05 Undecaprenyl diphosphate [cytosol] + 0.007808 Fe3+ [cytosol] + 0.290529 L-Isoleucine [cytosol] + 0.00026 [4Fe-4S] iron-sulfur cluster [cytosol] + 0.000223 Thiamine diphosphate [cytosol] + 0.027017 dCTP [cytosol] + 0.008675 magnesium [cytosol] + 0.056843 L-Tryptophan [cytosol] + 0.005205 Calcium [cytosol] + 0.450531 L-Leucine [cytosol] + 7e-06 Molybdate [cytosol] + 54.1248 ATP [cytosol] + 0.013894 two disacharide linked murein units, pentapeptide crosslinked tetrapeptide (A2pm->D-ala) (middle of chain) [periplasm] + 0.026166 dATP [cytosol] + 0.000691 Mn2+ [cytosol] + 0.221055 L-Proline [cytosol] + 2.6e-05 [2Fe-2S] iron-sulfur cluster [cytosol] + 0.004338 Sulfate [cytosol] + 0.215792 L-Serine [cytosol] + 0.027017 dGTP [cytosol] + 0.000576 Coenzyme A [cytosol] + 0.000223 5,6,7,8-Tetrahydrofolate [cytosol] + 0.001831 Nicotinamide adenine dinucleotide [cytosol] + 0.133508 CTP [cytosol] + 0.253687 L-Threonine [cytosol] + 0.000223 Riboflavin [cytosol] + 0.612638 Glycine [cytosol] + 0.241055 L-Asparagine [cytosol] + 0.343161 L-Lysine [cytosol] + 0.185265 L-Phenylalanine [cytosol] + 0.513689 L-Alanine [cytosol] + 0.241055 L-Aspartate [cytosol] + 2e-06 Biotin [cytosol] + 0.153686 L-Methionine [cytosol] + 0.005205 Chloride [cytosol] + 0.423162 L-Valine [cytosol] + 0.000223 S-Adenosyl-L-methionine [cytosol] + 0.026166 dTTP [cytosol] + 0.013013 Ammonium [cytosol] + 0.26316 L-Glutamine [cytosol] + 0.000709 Cu2+ [cytosol] + 0.000447 Nicotinamide adenine dinucleotide phosphate [cytosol] + 0.000223 2-Octaprenyl-6-hydroxyphenol [cytosol] + 0.000223 5,10-Methylenetetrahydrofolate [cytosol] + 0.094738 L-Histidine [cytosol] + 0.000223 Protoheme [cytosol] + 0.000341 Zinc [cytosol] + 0.000223 Siroheme [cytosol] + 0.215096 GTP [cytosol] + 0.000223 Flavin adenine dinucleotide oxidized [cytosol] + 0.295792 L-Arginine [cytosol] + 0.195193 potassium [cytosol] + 0.000223 10-Formyltetrahydrofolate [cytosol] + 0.019456 KDO(2)-lipid IV(A) [extracellular space] → 53.95 ADP [cytosol] + 0.773903 Diphosphate [cytosol] + 53.9457 Phosphate [cytosol] + 53.95 H+ [cytosol]

5. E. coli biomass objective function (iML1515) - core - with 75.37 GAM estimate
   0.09158 L-Cysteine [cytosol] + 70.0288 H2O [cytosol] + 0.000223 Pyridoxal 5'-phosphate [cytosol] + 2.5e-05 Co2+ [cytosol] + 0.075214 phosphatidylethanolamine (dihexadec-9enoyl, n-C16:1) [periplasm] + 0.006715 Fe2+ [cytosol] + 0.26316 L-Glutamate [cytosol] + 0.137896 L-Tyrosine [cytosol] + 0.000323 nickel [cytosol] + 0.144104 UTP [cytosol] + 0.063814 phosphatidylethanolamine (dihexadecanoyl, n-C16:0) [periplasm] + 5.5e-05 Undecaprenyl diphosphate [cytosol] + 0.007808 Fe3+ [cytosol] + 0.290529 L-Isoleucine [cytosol] + 0.00026 [4Fe-4S] iron-sulfur cluster [cytosol] + 0.000223 Thiamine diphosphate [cytosol] + 0.027017 dCTP [cytosol] + 0.008675 magnesium [cytosol] + 0.056843 L-Tryptophan [cytosol] + 0.005205 Calcium [cytosol] + 0.450531 L-Leucine [cytosol] + 7e-06 Molybdate [cytosol] + 75.5522 ATP [cytosol] + 0.013894 two disacharide linked murein units, pentapeptide crosslinked tetrapeptide (A2pm->D-ala) (middle of chain) [periplasm] + 0.026166 dATP [cytosol] + 0.000691 Mn2+ [cytosol] + 0.221055 L-Proline [cytosol] + 2.6e-05 [2Fe-2S] iron-sulfur cluster [cytosol] + 0.004338 Sulfate [cytosol] + 0.215792 L-Serine [cytosol] + 0.027017 dGTP [cytosol] + 0.000576 Coenzyme A [cytosol] + 0.000223 5,6,7,8-Tetrahydrofolate [cytosol] + 0.001831 Nicotinamide adenine dinucleotide [cytosol] + 0.133508 CTP [cytosol] + 0.253687 L-Threonine [cytosol] + 0.000223 Riboflavin [cytosol] + 0.612638 Glycine [cytosol] + 0.241055 L-Asparagine [cytosol] + 0.343161 L-Lysine [cytosol] + 0.185265 L-Phenylalanine [cytosol] + 0.513689 L-Alanine [cytosol] + 0.241055 L-Aspartate [cytosol] + 2e-06 Biotin [cytosol] + 0.153686 L-Methionine [cytosol] + 0.005205 Chloride [cytosol] + 0.423162 L-Valine [cytosol] + 0.000223 S-Adenosyl-L-methionine [cytosol] + 0.026166 dTTP [cytosol] + 0.013013 Ammonium [cytosol] + 0.26316 L-Glutamine [cytosol] + 0.000709 Cu2+ [cytosol] + 0.000447 Nicotinamide adenine dinucleotide phosphate [cytosol] + 0.000223 2-Octaprenyl-6-hydroxyphenol [cytosol] + 0.000223 5,10-Methylenetetrahydrofolate [cytosol] + 0.094738 L-Histidine [cytosol] + 9.8e-05 Succinyl-CoA [cytosol] + 0.000223 Protoheme [cytosol] + 0.000341 Zinc [cytosol] + 0.000223 Siroheme [cytosol] + 0.215096 GTP [cytosol] + 0.000223 Flavin adenine dinucleotide oxidized [cytosol] + 0.295792 L-Arginine [cytosol] + 0.195193 potassium [cytosol] + 0.000223 10-Formyltetrahydrofolate [cytosol] + 0.019456 KDO(2)-lipid IV(A) [extracellular space] → 75.3772 ADP [cytosol] + 0.773903 Diphosphate [cytosol] + 75.3732 Phosphate [cytosol] + 75.3772 H+ [cytosol]

6. E. coli biomass objective function (iML1515) - WT - with 75.37 GAM estimate
   0.000223 Pyridoxal 5'-phosphate [cytosol] + 2.4e-05 Co2+ [cytosol] + 0.007428 Fe3+ [cytosol] + 7e-06 molybdopterin cytosine dinucleotide [cytosol] + 0.000223 Heme O [cytosol] + 0.000223 Riboflavin [cytosol] + 0.006744 Spermidine [cytosol] + 0.024805 dATP [cytosol] + 0.209684 L-Serine [cytosol] + 0.246506 L-Threonine [cytosol] + 0.000605 two disacharide linked murein units, tripeptide crosslinked tetrapeptide (A2pm->D-ala) (middle of chain) [periplasm] + 0.000223 Enterochelin [cytosol] + 0.499149 L-Alanine [cytosol] + 0.000223 2-Demethylmenaquinol 8 [cytosol] + 0.149336 L-Methionine [cytosol] + 0.004952 Chloride [cytosol] + 0.255712 L-Glutamine [cytosol] + 0.000674 Cu2+ [cytosol] + 0.000112 Nicotinamide adenine dinucleotide phosphate [cytosol] + 0.092056 L-Histidine [cytosol] + 0.000673 three disacharide linked murein units (tetrapeptide crosslinked tetrapeptide (A2pm->D-ala) & tetrapeptide corsslinked tetrapeptide (A2pm->D-ala)) (middle of chain) [periplasm] + 0.000223 Flavin adenine dinucleotide oxidized [cytosol] + 0.008244 Phosphatidylglycerol (dihexadec-9-enoyl, n-C16:1) [periplasm] + 0.03435 phosphatidylethanolamine (dihexadec-9enoyl, n-C16:1) [periplasm] + 0.282306 L-Isoleucine [cytosol] + 0.000307 nickel [cytosol] + 0.129799 CTP [cytosol] + 0.000223 Reduced glutathione [cytosol] + 0.008253 magnesium [cytosol] + 0.000223 Menaquinol 8 [cytosol] + 0.411184 L-Valine [cytosol] + 75.5522 ATP [cytosol] + 0.000658 Mn2+ [cytosol] + 2.5e-05 [2Fe-2S] iron-sulfur cluster [cytosol] + 0.004126 Sulfate [cytosol] + 0.000168 Coenzyme A [cytosol] + 0.000223 5,6,7,8-Tetrahydrofolate [cytosol] + 0.000279 Acetyl-CoA [cytosol] + 4.5e-05 Nicotinamide adenine dinucleotide - reduced [cytosol] + 0.005448 two disacharide linked murein units, tetrapeptide corsslinked tetrapeptide (A2pm->D-ala) (middle of chain) [periplasm] + 0.000223 5-Methyltetrahydrofolate [cytosol] + 0.000223 S-Adenosyl-L-methionine [cytosol] + 0.012379 Ammonium [cytosol] + 3e-06 lipoate (protein bound) [cytosol] + 2e-06 Biotin [cytosol] + 0.000223 5,10-Methylenetetrahydrofolate [cytosol] + 0.000223 Ubiquinol-8 [cytosol] + 0.209121 GTP [cytosol] + 0.008151 core oligosaccharide lipid A [extracellular space] + 0.03327 Putrescine [cytosol] + 0.00118 cardiolipin (tetraoctadec-11-enoyl, n-C18:1) [periplasm] + 0.088988 L-Cysteine [cytosol] + 0.140101 UTP [cytosol] + 7e-06 Molybdate [cytosol] + 0.010599 Phosphatidylglycerol (dihexadecanoyl, n-C16:0) [periplasm] + 0.255712 L-Glutamate [cytosol] + 0.044164 phosphatidylethanolamine (dihexadecanoyl, n-C16:0) [periplasm] + 0.000248 [4Fe-4S] iron-sulfur cluster [cytosol] + 0.214798 L-Proline [cytosol] + 0.00229 cardiolipin (tetrahexadec-9-enoyl, n-C16:1) [periplasm] + 0.001787 Nicotinamide adenine dinucleotide [cytosol] + 0.595297 Glycine [cytosol] + 0.004952 Calcium [cytosol] + 7e-06 molybdopterin guanine dinucleotide [cytosol] + 0.180021 L-Phenylalanine [cytosol] + 0.133993 L-Tyrosine [cytosol] + 0.005381 two linked disacharide tetrapeptide murein units (uncrosslinked, middle of chain) [periplasm] + 0.001345 two linked disacharide tripeptide murein units (uncrosslinked, middle of chain) [periplasm] + 0.000335 Nicotinamide adenine dinucleotide phosphate - reduced [cytosol] + 0.234232 L-Asparagine [cytosol] + 0.18569 potassium [cytosol] + 70.0288 H2O [cytosol] + 0.006388 Fe2+ [cytosol] + 0.017704 phosphatidylethanolamine (dioctadec-11-enoyl, n-C18:1) [periplasm] + 5.5e-05 Undecaprenyl diphosphate [cytosol] + 0.000223 Thiamine diphosphate [cytosol] + 0.000223 chorismate [cytosol] + 0.28742 L-Arginine [cytosol] + 0.025612 dCTP [cytosol] + 0.055234 L-Tryptophan [cytosol] + 3.1e-05 Malonyl-CoA [cytosol] + 0.002944 cardiolipin (tetrahexadecanoyl, n-C16:0) [periplasm] + 0.025612 dGTP [cytosol] + 0.437778 L-Leucine [cytosol] + 0.333448 L-Lysine [cytosol] + 0.000223 Adenosylcobalamin [cytosol] + 0.004249 Phosphatidylglycerol (dioctadec-11-enoyl, n-C18:1) [periplasm] + 0.154187 Glycogen [cytosol] + 0.024805 dTTP [cytosol] + 0.234232 L-Aspartate [cytosol] + 9.8e-05 Succinyl-CoA [cytosol] + 0.000223 Protoheme [cytosol] + 0.000324 Zinc [cytosol] + 0.000223 Siroheme [cytosol] + 0.000223 10-Formyltetrahydrofolate [cytosol] → 0.749831 Diphosphate [cytosol] + 75.3732 Phosphate [cytosol] + 75.3772 H+ [cytosol] + 75.3772 ADP [cytosol]